Cardiolipin Biosynthesis CL(14:0/14:1(9Z)/18:0/26:1(11Z)) (SMP0007752, PW008610)

Organism: Saccharomyces cerevisiae
Category: Metabolite Pathway / Metabolic

Description:
The biosynthesis of cardiolipin (CL) begins in the endoplasmic reticulum. Glycerone phosphate interacts with an NADPH resulting in the release of NADP and glycerol 3-phosphate. Glycerol 3-phosphate reacts with glycerol-3-phosphate O-acyltransferase resulting in the release of 1-acyl-sn-glycerol 3-phosphate (lysophosphatidic acid or LysoPA). The resulting compound reacts with an acyl-CoA via lysophosphatidate acyltransferase, resulting in the release of a phosphatidic acid (PA or 1,2-diacyl-sn-glycerol 3-phosphate). Phosphatidic acid is transported to the mitochondrial outer membrane. Once in, it gets transported into the mitochondrial inner membrane. The phosphatidic acid reacts with cytidine triphosphate through a phosphatidate cytidyltransferase resulting in the release of a CDP-diacylglycerol (CDP-DG). The resulting compound reacts with a glycerol 3-phosphate through a CDP-diacylglycerol-glycerol-3-phosphate 3-phosphatidyltransferase resulting in the release of cytidine monophosphate and phosphatidylglycerophosphate (PGP). PGP reacts with phosphatidylglycerophosphatase GEP4 resulting in the release of phosphatidylglycerol (PG). PG reacts with a CDP-DG through a cardiolipin synthase resulting in the release of CL and cytidine monophosphate. Cardiolipin remodelling begins with the removal of an acyl chain to form 1-monolysocardiolipin (1-MLCL) via the lipase Cld1p. This is followed by the enzyme Taz1p transferring an acyl chain from a phospholipid (e.g. phosphatidylcholine) to reform cardiolipin.

Reactions and transport:
1. Hydrogen Ion + Glycerone phosphate + NADPH => NADP + Glycerol 3-phosphate
2. (2E)-Hexadecenoyl-CoA + Glycerol 3-phosphate => Coenzyme A + 1-palmitoylglycerol 3-phosphate; catalyst: Glycerol-3-phosphate O-acyltransferase (GPT2, SCT1)
3. Palmityl-CoA + 1-palmitoylglycerol 3-phosphate => Coenzyme A + PA(14:0/14:1(9Z)); catalyst: oleoyl-CoA: lysophosphatidate acyltransferase (LOA1, ALE1, TGL4, SLC1, TGL5)
4. Transport: PA(14:0/14:1(9Z)) [Mitochondrial Outer Membrane] => PA(14:0/14:1(9Z)) [Inner Membrane]; transporter: Ups1/Mdm35p heterodimer (UPS1, MDM35)
5. Transport: PA(14:0/14:1(9Z)) [Endoplasmic Reticulum] => PA(14:0/14:1(9Z)) [Mitochondrial Outer Membrane]; transporter: ERMES COMPLEX (MMM1, MDM12, MDM10, MDM34)
6. PA(14:0/14:1(9Z)) + Cytidine triphosphate + Hydrogen Ion => CDP-DG(14:0/14:1(9Z)) + Pyrophosphate; catalyst: Phosphatidate cytidylyltransferase (CDS1, TAM41); EC 2.7.7.41
7. CDP-DG(14:0/14:1(9Z)) + Glycerol 3-phosphate => Cytidine monophosphate + PGP(16:0/16:0) + Hydrogen Ion; catalyst: CDP-diacylglycerol--glycerol-3-phosphate 3-phosphatidyltransferase (PGS1); EC 2.7.8.5
8. Water + PGP(16:0/16:0) => PG(16:0/16:0) + Phosphate; catalyst: Phosphatidylglycerophosphatase GEP4, mitochondrial (GEP4); EC 3.1.3.27
9. PG(16:0/16:0) + CDP-DG(18:0/26:1(11Z)) => Cytidine monophosphate + CL(14:0/14:1(9Z)/18:0/26:1(11Z)) + Hydrogen Ion; catalyst: Cardiolipin synthase (CMP-forming) (CRD1); EC 2.7.8.41
10. CL(14:0/14:1(9Z)/18:0/26:1(11Z)) => CL(14:0/14:1(9Z)/18:0/26:1(11Z)) (the change is not specified)
11. CL(14:0/14:1(9Z)/18:0/26:1(11Z)) => 1-MLCL(0:0/14:0/14:1(9Z)/18:0); catalyst: lipase Cldp1 (CENPK1137D_3078)
12. 1-MLCL(0:0/14:0/14:1(9Z)/18:0) => 2-MLCL(14:0/14:1(9Z)/18:0/0:0)
13. 2-MLCL(14:0/14:1(9Z)/18:0/0:0) => 2-MLCL(14:0/14:1(9Z)/18:0/0:0) (the change is not specified)
14. 2-MLCL(14:0/14:1(9Z)/18:0/0:0) => CL(14:0/14:1(9Z)/18:0/26:1(11Z)); catalyst: transacylase Taz1p (CENPK1137D_1833)

Proteins:
Glycerol-3-phosphate O-acyltransferase 2 (GPT2, P36148); Glycerol-3-phosphate O-acyltransferase 1 (SCT1, P32784); acyl-CoA:lyso-phospholipid acyltransferase (ALE1, Q08548); Probable 1-acyl-sn-glycerol-3-phosphate acyltransferase (SLC1, P33333); Lipase 4 (TGL4, P36165); Lysophosphatidic acid:oleoyl-CoA acyltransferase 1 (LOA1, Q06508); Lipase 5 (TGL5, Q12043); CDP-diacylglycerol--glycerol-3-phosphate 3-phosphatidyltransferase (PGS1, P25578); Phosphatidate cytidylyltransferase, mitochondrial (TAM41, P53230); Phosphatidylglycerophosphatase GEP4, mitochondrial (GEP4, P38812); Protein UPS1, mitochondrial (UPS1, Q05776); Mitochondrial distribution and morphology protein 34 (MDM34, P53083); Phosphatidate cytidylyltransferase (CDS1, P38221); Mitochondrial distribution and morphology protein 35 (MDM35, O60200); Maintenance of mitochondrial morphology protein 1 (MMM1, P41800); Mitochondrial distribution and morphology protein 10 (MDM10, P18409); Mitochondrial distribution and morphology protein 12 (MDM12, Q92328); Cardiolipin synthase (CMP-forming) (CRD1, Q07560); lipase Cldp1 (CENPK1137D_3078, N1P9W4); transacylase Taz1p (CENPK1137D_1833, N1NWI7)

Metabolites:
(2E)-Hexadecenoyl-CoA; 1-MLCL(0:0/14:0/14:1(9Z)/18:0); 1-palmitoylglycerol 3-phosphate; 2-MLCL(14:0/14:1(9Z)/18:0/0:0); CDP-DG(14:0/14:1(9Z)); CDP-DG(18:0/26:1(11Z)); CL(14:0/14:1(9Z)/18:0/26:1(11Z)); Coenzyme A; Cytidine monophosphate; Cytidine triphosphate; Glycerol 3-phosphate; Glycerone phosphate; Hydrogen Ion; NADP; NADPH; PA(14:0/14:1(9Z)); PG(16:0/16:0); PGP(16:0/16:0); Palmityl-CoA; Phosphate; Pyrophosphate; Water

References:
PMID 8196651, PMID 7961476, PMID 15210723, PMID 7476212, PMID 8789261, PMID 9169874, PMID 11544256, PMID 8196765, PMID 24374639, PMID 7608137, PMID 1332308, PMID 8972579, PMID 8203164